One subsystem of Lactobacillus casei LC2W (Tjmoutinho/Lactobacillus), a genome-scale metabolic model of Lacticaseibacillus casei LC2W: 8 reactions and 12 genes.
The model file names no subsystems; reactions are grouped by the subsystem or pathway that their identifiers have in BiGG, VMH, KEGG or MetaCyc, so a group may be only a fragment of its pathway.

- NADPH + H+ + L-Sorbose 1P ⇌ NADP + Sorbitol 6-phosphate in the cytosol. rxn02313 (EC 1.1.1.-), encoded by 999378_._3_._peg_._417.
- NAD + Sorbitol 6-phosphate ⇌ NADH + H+ + D-fructose-6-phosphate in the cytosol. D-sorbitol-6-phosphate:NAD 2-oxidoreductase (EC 1.1.1.140), encoded by 999378_._3_._peg_._406 or 999378_._3_._peg_._406.
- ATP + L-Fucose ⇌ ADP + H+ + L-Fucose 1-phosphate in the cytosol. ATP:6-deoxy-L-galactose 1-phosphotransferase (EC 2.7.1.52), encoded by 999378_._3_._peg_._1485.
- ATP + D-Fructose ⇌ ADP + H+ + D-fructose-1-phosphate in the cytosol. ATP:D-fructose 1-phosphotransferase (EC 2.7.1.3), encoded by 999378_._3_._peg_._2071.
- ATP + D-fructose-1-phosphate ⇌ ADP + H+ + D-fructose-1,6-bisphosphate in the cytosol. ATP:D-fructose-1-phosphate 6-phosphotransferase (EC 2.7.1.56), encoded by ((999378_._3_._peg_._2743 or 999378_._3_._peg_._737) and 999378_._3_._peg_._1485) or 999378_._3_._peg_._724.
- D-fructose-1-phosphate ⇌ Glycerone-phosphate + D-Glyceraldehyde in the cytosol. D-Fructose 1-phosphate D-glyceraldehyde-3-phosphate-lyase (EC 4.1.2.13), encoded by 999378_._3_._peg_._224 or 999378_._3_._peg_._496.
- L-Rhamnulose 1-phosphate ⇌ Glycerone-phosphate + L-Lactaldehyde in the cytosol. L-Rhamnulose-1-phosphate lactaldehyde-lyase (EC 4.1.2.19), encoded by 999378_._3_._peg_._167 or 999378_._3_._peg_._2854.
- D-mannose-6-phosphate ⇌ D-Mannose1-phosphate in the cytosol. D-Mannose 6-phosphate 1,6-phosphomutase (EC 5.4.2.8), encoded by 999378_._3_._peg_._1027.

Genes: 999378_._3_._peg_._2743, 999378_._3_._peg_._737, 999378_._3_._peg_._1485, 999378_._3_._peg_._724, 999378_._3_._peg_._406, 999378_._3_._peg_._417, 999378_._3_._peg_._2071, 999378_._3_._peg_._224, 999378_._3_._peg_._496, 999378_._3_._peg_._167, 999378_._3_._peg_._2854, 999378_._3_._peg_._1027

Subsystem: Fructose and mannose metabolism